Limonene and pinene degradation in Granulicella tundricola MP5ACTX9
Subsystem of Path2Models BMID000000141380, a genome-scale metabolic model of Granulicella tundricola MP5ACTX9. It holds 3 reactions and 2 genes.
The model assigns no subsystems; reactions are grouped by the KEGG pathway of their KEGG reaction, so a group may be only a fragment of its pathway. Arrows are two-way because the pipeline did not curate directions.

- H2O + Myrtenol + an oxidized electron acceptor <-> AH2 + dioxygen + alpha-pinene in the intracellular. alpha-Pinene dehydrogenase (EC 1.14.-.-), encoded by AciX9_0368.
- H2O + pinocarveol <-> 2 H(+) + dioxygen + alpha-pinene + 2 e(-) in the intracellular. alpha-Pinene monooxygenase (EC 1.14.-.-), encoded by AciX9_0368.
- H2O + perillyl aldehyde + NAD(+) <-> 2 H(+) + NADH(2-) + perillate in the intracellular. Aldehyde:NAD+ oxidoreductase (EC 1.2.1.3), encoded by AciX9_2779.